Urea cycle in Blautia nov ERR2230073
Subsystem of AGORA2 Blautia nov ERR2230073, a genome-scale metabolic model of Blautia nov ERR2230073, version 2.01. It holds 8 reactions and 10 genes.

1. N-acetylglutamate synthase (ACGS), EC 2.3.1.1
   Acetyl-CoA + L-glutamate → N-acetyl-L-glutamate(2-) + CoA + H+  (cytosol)
   Genes: ERR2230073.contigs.RAST.CDS.4308

2. Acetylornithine deacetylase, reversible (ACODAr), EC 3.5.1.14, 3.5.1.16
   N(2)-acetyl-L-ornithine + H2O ⇌ Acetate + Ornithine  (cytosol)
   Genes: ERR2230073.contigs.RAST.CDS.1319 or ERR2230073.contigs.RAST.CDS.2512 or ERR2230073.contigs.RAST.CDS.606

3. ornithine carbamoyltransferase (OCBT), EC 2.1.3.3
   Carbamoyl phosphate + Ornithine ⇌ L-citrulline + H+ + phosphate  (cytosol)
   Genes: ERR2230073.contigs.RAST.CDS.607 or ERR2230073.contigs.RAST.CDS.2227

4. Ornithine Decarboxylase (ORNDC), EC 4.1.1.17
   H+ + Ornithine → CO2 + Putrescine  (cytosol)
   Genes: ERR2230073.contigs.RAST.CDS.416

5. Spermidine Synthase (SPMS), EC 2.5.1.16
   S-Adenosylmethioninamine + Putrescine → 5-Methylthioadenosine + H+ + Spermidine  (cytosol)
   Genes: ERR2230073.contigs.RAST.CDS.3380

6. N-acetyl-g-glutamyl-phosphate reductase (AGPR), EC 1.2.1.38
   2-acetamido-5-oxopentanoate + NADP+ + phosphate ⇌ N-acetyl-L-gamma-glutamyl phosphate(3-) + H+ + NADPH  (cytosol)
   Genes: ERR2230073.contigs.RAST.CDS.4307

7. Arginase (ARGN), EC 3.5.3.1
   L-arginine + H2O → Ornithine + Urea  (cytosol)
   Genes: ERR2230073.contigs.RAST.CDS.647

8. L-Glutamate 5-Semialdehyde Dehydratase (Spontaneous) (G5SADs)
   L-Glutamate 5-semialdehyde → 1-Pyrroline-5-carboxylate + H2O + H+  (cytosol)